One subsystem of Path2Models BMID000000142176, a genome-scale metabolic model of Gardnerella vaginalis (strain HMP9231): 4 reactions and 4 genes.
The model assigns no subsystems; reactions are grouped by the KEGG pathway of their KEGG reaction, so a group may be only a fragment of its pathway. Arrows are two-way because the pipeline did not curate directions.

1. 6-phospho-D-gluconate:NADP+ 2-oxidoreductase (decarboxylating), EC 1.1.1.-, 1.1.1.44
   CO(2) + D-ribulose 5-phosphate(2-) + NADPH ⇌ 6-phosphonatooxy-D-gluconate + NADP(+)  (intracellular)
   Genes: HMPREF9231_0192 or HMPREF9231_1258

2. D-glucose-6-phosphate:NADP+ 1-oxidoreductase, EC 1.1.1.49
   H(+) + 6-O-phosphono-D-glucono-1,5-lactone + NADPH ⇌ NADP(+) + beta-D-glucose 6-phosphate(2-)  (intracellular)
   Genes: HMPREF9231_0195

3. R04951, EC 3.4.11.1, 3.4.11.2, 3.4.11.23, 3.4.13.-
   H2O + R-S-Cysteinylglycine ⇌ S-alkyl-L-cysteine + glycine  (intracellular)
   Genes: HMPREF9231_0348

4. L-cysteinylglycine dipeptidase, EC 3.4.11.1, 3.4.11.2, 3.4.11.23, 3.4.13.-, 3.4.13.18, 3.4.13.3
   H2O + L-cysteinylglycine ⇌ glycine + L-cysteine zwitterion  (intracellular)
   Genes: HMPREF9231_0348

Subsystem: Glutathione metabolism